AGORA2 Escherichia coli O26 H11 str CVM10026: Pyrimidine synthesis
Organism: Escherichia coli O26 H11 str CVM10026
23 reactions and 17 genes.

- 2 ATP + L-glutamine + H2O + Bicarbonate → 2 ADP + Carbamoyl phosphate + L-glutamate + 2 H+ + phosphate in the cytosol. Carbamoyl-Phosphate Synthase (Glutamine-Hydrolysing) (EC 6.3.5.5), encoded by 1165951.3.71_1.peg or 1165951.3.72_4.peg. Rhea 18636; KEGG R00575; MetaNetX MNXR96485.
- L-aspartate + Carbamoyl phosphate → N-Carbamoyl-L-aspartate + H+ + phosphate in the cytosol. aspartate carbamoyltransferase (EC 2.1.3.2), encoded by 1165951.3.4963_5.peg. Rhea 20016; KEGG R01397; MetaNetX MNXR96080.
- (S)-dihydroorotate + H2O ⇌ N-Carbamoyl-L-aspartate + H+ in the cytosol. Dihydroorotase (EC 3.5.2.3), encoded by 1165951.3.662_6.peg. Rhea 24299; KEGG R01993; MetaNetX MNXR97428.
- ATP + L-glutamine + H2O + UTP → ADP + CTP + L-glutamate + 2 H+ + phosphate in the cytosol. CTP Synthase (Glutamine) (EC 6.3.4.2), encoded by 1165951.3.4823_19.peg. Rhea 26429; KEGG R00573; MetaNetX MNXR96945.
- (S)-dihydroorotate + Ubiquinone-8 → Orotate + Ubiquinol-8 in the cytosol. dihydoorotic acid dehydrogenase (quinone8) (EC 1.3.5.2), encoded by 1165951.3.3109_12.peg. MetaNetX MNXR68704.
- Orotate + 5-Phospho-alpha-D-ribose 1-diphosphate → Orotidine 5-phosphate + Diphosphate in the cytosol. Orotidine-5-phosphate pyrophosphate phosphoribosyltransferase (EC 2.4.2.10), encoded by 1165951.3.2030_13.peg. MetaNetX MNXR69599.
- H+ + Orotidine 5-phosphate → CO2 + UMP in the cytosol. Orotidine-5-Phosphate Decarboxylase (EC 4.1.1.23), encoded by 1165951.3.3213_14.peg. Rhea 11599; KEGG R00965; MetaNetX MNXR102190.
- (S)-dihydroorotate + Menaquinone 8 → Menaquinol 8 + Orotate in the cytosol. dihydroorotic acid (menaquinone-8) (EC 1.3.5.2), encoded by 1165951.3.3109_12.peg. MetaNetX MNXR26702.
- ATP + Uridine → ADP + H+ + UMP in the cytosol. Uridine Kinase (ATP:Uridine) (EC 2.7.1.213, 2.7.1.48), encoded by BC59_RS10125. KEGG R00964; MetaNetX MNXR105162.
- Cytidine + dCTP → CMP + dCDP + H+ in the cytosol. cytidine kinase (dCTP:Cytidine) (EC 2.7.1.48), encoded by BC59_RS10125. MetaNetX MNXR73903.
- Cytidine + dUTP → CMP + dUDP + H+ in the cytosol. cytidine kinase (dUTP:Cytidine) (EC 2.7.1.48), encoded by BC59_RS10125. MetaNetX MNXR73904.
- Cytidine + dATP → CMP + dADP + H+ in the cytosol. cytidine kinase (dATP:Cytidine) (EC 2.7.1.48), encoded by BC59_RS10125. MetaNetX MNXR59265.
- Cytidine + dGTP → CMP + dGDP + H+ in the cytosol. cytidine kinase (dGTP:Cytidine) (EC 2.7.1.48), encoded by BC59_RS10125. MetaNetX MNXR73843.
- Cytidine + dTTP → CMP + dTDP + H+ in the cytosol. cytidine kinase (dTTP:Cytidine) (EC 2.7.1.48), encoded by BC59_RS10125. MetaNetX MNXR73844.
- GTP + Uridine → GDP + H+ + UMP in the cytosol. uridine kinase (GTP:Uridine) (EC 2.7.1.48), encoded by BC59_RS10125. KEGG R00968; MetaNetX MNXR105163.
- ITP(3-) + Uridine → H+ + IDP(3-) + UMP in the cytosol. uridine kinase (ITP:Uridine) (EC 2.7.1.48), encoded by BC59_RS10125. KEGG R00970; MetaNetX MNXR105164.
- Uridine + UTP → H+ + UDP + UMP in the cytosol. uridine kinase (UTP:Uridine) (EC 2.7.1.48), encoded by BC59_RS10125. MetaNetX MNXR73712.
- dCTP + Uridine → dCDP + H+ + UMP in the cytosol. uridine kinase (dCTP:Uridine) (EC 2.7.1.48), encoded by BC59_RS10125. MetaNetX MNXR73895.
- dUTP + Uridine → dUDP + H+ + UMP in the cytosol. uridine kinase (dUTP:Uridine) (EC 2.7.1.48), encoded by BC59_RS10125. MetaNetX MNXR73896.
- dATP + Uridine → dADP + H+ + UMP in the cytosol. uridine kinase (dATP:Uridine) (EC 2.7.1.48), encoded by BC59_RS10125. MetaNetX MNXR59266.
- dGTP + Uridine → dGDP + H+ + UMP in the cytosol. uridine kinase (dGTP:Uridine) (EC 2.7.1.48), encoded by BC59_RS10125. MetaNetX MNXR73814.
- dTTP + Uridine → dTDP + H+ + UMP in the cytosol. uridine kinase (dTTP:Uridine) (EC 2.7.1.48), encoded by BC59_RS10125. MetaNetX MNXR73845.
- alpha-D-Ribose 5-phosphate + uracil ⇌ H2O + Pseudouridine 5-phosphate in the cytosol. yUMP synthetase (EC 4.2.1.70), encoded by (BC59_RS21035 and BC59_RS18385) or (BC59_RS22745 and BC59_RS03615 and BC59_RS17265 and BC59_RS04735 and BC59_RS06500 and BC59_RS00215). MetaNetX MNXR70083.

Genes: 1165951.3.4963_5.peg, 1165951.3.71_1.peg, 1165951.3.72_4.peg, 1165951.3.4823_19.peg, 1165951.3.3109_12.peg, 1165951.3.662_6.peg, 1165951.3.3213_14.peg, 1165951.3.2030_13.peg, BC59_RS10125, BC59_RS21035, BC59_RS18385, BC59_RS22745, BC59_RS03615, BC59_RS17265, BC59_RS04735, BC59_RS06500, BC59_RS00215